Lactobacillus plantarum strain RI-266 (Tjmoutinho/Lactobacillus): Lysine degradation
Organism: Lactiplantibacillus plantarum
3 reactions and 2 genes.
The model file names no subsystems; reactions are grouped by the subsystem or pathway that their identifiers have in BiGG, VMH, KEGG or MetaCyc, so a group may be only a fragment of its pathway.

- L-3-Aminobutyryl-CoA ⇌ NH3 + H+ + Crotonyl-CoA in the cytosol. L-3-Aminobutyryl-CoA ammonia-lyase (EC 4.3.1.14), encoded by 1590_._371_._peg_._3297.
- 2-Oxo-6-aminocaproate → H2O + H+ + delta1-Piperideine-2-carboxylate in the cytosol. 6-Amino-2-oxohexanoate cyclation, no gene assigned.
- H2O + NADP + Lysopine ⇌ NADPH + Pyruvate + L-Lysine + H+ in the cytosol. N2-(D-1-carboxylethyl)-L-lysine:NADP+ oxidoreductase (L-lysine-forming) (EC 1.5.1.16), encoded by 1590_._371_._peg_._999.

Genes: 1590_._371_._peg_._3297, 1590_._371_._peg_._999